55583.0 (lanl/friendlyNets): Glycine, serine and threonine metabolism
Organism: Dehalobacter restrictus
14 reactions and 18 genes.
The model file names no subsystems; reactions are grouped by the subsystem or pathway that their identifiers have in BiGG, VMH, KEGG or MetaCyc, so a group may be only a fragment of its pathway.

1. dihydrolipoylprotein:NAD+ oxidoreductase, EC 1.8.1.4
   Dihydrolipolprotein + NAD <-> Lipoylprotein + NADH + H+  (cytosol)
   Genes: WP_158208046.1

2. ATP:L-aspartate 4-phosphotransferase, EC 2.7.2.4
   ATP + L-Aspartate <-> 4-Phospho-L-aspartate + ADP  (cytosol)
   Genes: WP_019226754.1

3. L-Aspartate-4-semialdehyde:NADP+ oxidoreductase (phosphorylating), EC 1.2.1.11
   NADPH + H+ + 4-Phospho-L-aspartate -> NADP + Phosphate + L-Aspartate4-semialdehyde  (cytosol)
   Genes: WP_019226753.1

4. L-Homoserine:NAD+ oxidoreductase, EC 1.1.1.3
   L-Homoserine + NAD <-> NADH + H+ + L-Aspartate4-semialdehyde  (cytosol)
   Genes: WP_019226839.1

5. L-Homoserine:NADP+ oxidoreductase, EC 1.1.1.3
   NADP + L-Homoserine <-> NADPH + H+ + L-Aspartate4-semialdehyde  (cytosol)
   Genes: WP_019226839.1

6. ATP:(R)-glycerate 3-phosphotransferase, EC 2.7.1.31
   Glycerate + ATP -> 3-Phosphoglycerate + ADP + H+  (cytosol)
   Genes: WP_019226371.1

7. 3-Phospho-D-glycerate:NAD+ 2-oxidoreductase, EC 1.1.1.95
   NAD + 3-Phosphoglycerate <-> 3-Phosphonooxypyruvate + NADH + H+  (cytosol)
   Genes: WP_019226372.1 or WP_019225622.1 or WP_025205821.1 or WP_019226696.1

8. 3-Phosphoserine:2-oxoglutarate aminotransferase, EC 2.6.1.52
   phosphoserine + 2-Oxoglutarate <-> L-Glutamate + 3-Phosphonooxypyruvate  (cytosol)
   Genes: WP_019226695.1

9. 5,10-Methylenetetrahydrofolate:glycine hydroxymethyltransferase, EC 2.1.2.1
   H2O + Glycine + 5-10-Methylenetetrahydrofolate <-> Tetrahydrofolate + L-Serine  (cytosol)
   Genes: WP_019224996.1

10. L-serine ammonia-lyase, EC 4.2.1.13, 4.3.1.17, 4.3.1.19
   L-Serine -> Pyruvate + NH3  (cytosol)
   Genes: WP_025205366.1 and WP_019225661.1

11. L-serine hydro-lyase [adding 1-C-(indol-3-yl)glycerol 3-phosphate; L-tryptophan and glyceraldehyde-3-phosphate-forming], EC 4.2.1.20
   L-Serine + Indoleglycerol phosphate -> H2O + L-Tryptophan + Glyceraldehyde3-phosphate  (cytosol)
   Genes: WP_068883356.1 and WP_068883358.1

12. ATP:L-homoserine O-phosphotransferase, EC 2.7.1.39
   ATP + L-Homoserine -> O-Phospho-L-homoserine + ADP + H+  (cytosol)
   Genes: WP_019226455.1

13. O-phospho-L-homoserine phosphate-lyase (adding water;L-threonine-forming), EC 4.2.3.1, 4.2.99.2
   H2O + O-Phospho-L-homoserine -> Phosphate + L-Threonine  (cytosol)
   Genes: WP_019225767.1

14. choline dehydrogenase, EC 1.1.1.1
   Choline + NAD <-> Betaine aldehyde + NADH + H+  (cytosol)
   Genes: WP_019225460.1

Genes: WP_025205366.1, WP_019225661.1, WP_158208046.1, WP_019226754.1, WP_019226371.1, WP_019224996.1, WP_019226839.1, WP_019226753.1, WP_019226455.1, WP_019225767.1, WP_019226372.1, WP_019225622.1, WP_025205821.1, WP_019226696.1, WP_019225460.1, WP_068883356.1, WP_068883358.1, WP_019226695.1